Propanoate metabolism in Mycoplasma bovis (strain Hubei-1)
Subsystem of Path2Models BMID000000140617, a genome-scale metabolic model of Mycoplasma bovis (strain Hubei-1). It holds 4 reactions and 8 genes.
The model assigns no subsystems; reactions are grouped by the KEGG pathway of their KEGG reaction, so a group may be only a fragment of its pathway. Arrows are two-way because the pipeline did not curate directions.

- ATP + propionate ⇌ propanoyl phosphate + ADP in the intracellular. ATP:propanoate phosphotransferase (EC 2.7.2.1, 2.7.2.15), encoded by MMB_0143 or MMB_0529. KEGG R01353.
- CoA + propanoyl phosphate ⇌ propionyl-CoA(4-) + phosphate in the intracellular. propanoyl-CoA:phosphate propanoyltransferase (EC 2.3.1.8, 2.3.1.n10), encoded by MMB_0142 or MMB_0528. KEGG R00921.
- H(+) + NADH(2-) + 2-oxobutanoate ⇌ 2-hydroxybutyrate + NAD(+) in the intracellular. 2-Hydroxybutyrate:NAD+ oxidoreductase (EC 1.1.1.27), encoded by MMB_0526. KEGG R01000.
- H(+) + NADH(2-) + propanal ⇌ propan-1-ol + NAD(+) in the intracellular. Propane-1,3-diol:NAD+ 1-oxidoreductase (EC 1.1.1.1, 1.1.1.202), encoded by MetaCyc_GHJX_310_MONOMER or MetaCyc_GHJX_336_MONOMER or MetaCyc_GHJX_351_MONOMER. KEGG R02377.